Glutathione metabolism in Eubacterium rectale ERR1022399
Subsystem of AGORA2 Eubacterium rectale ERR1022399, a genome-scale metabolic model of Eubacterium rectale ERR1022399, version 2.01. It holds 4 reactions and 3 genes.

1. Alanyl Aminopeptidase (Cys-Gly) (AMPTASECG), EC 3.4.11.1, 3.4.11.2, 3.4.11.23, 3.4.13.-, 3.4.13.18
   L-cysteinylglycine + Water => L-cysteine + Glycine  (cytosol)
   Genes: (ERR1022399.contigs.RAST.CDS.1723 or ERR1022399.contigs.RAST.CDS.1855) or ERR1022399.contigs.RAST.CDS.2010
   Rhea 28786; KEGG R00899; MetaNetX MNXR95828

2. Gamma-Glutamylcysteine Synthetase (GLUCYS), EC 6.3.2.2
   ATP + L-cysteine + L-glutamate => ADP + gamma-L-Glutamyl-L-cysteine + proton + hydrogenphosphate  (cytosol)
   Rhea 13288; KEGG R00894; MetaNetX MNXR100074

3. Glutathione Synthetase (GTHS), EC 6.3.2.3
   ATP + gamma-L-Glutamyl-L-cysteine + Glycine => ADP + Reduced glutathione + proton + hydrogenphosphate  (cytosol)
   Rhea 13560; KEGG R00497; MetaNetX MNXR100450

4. Gamma-glutamyltransferase (GGTA), EC 2.3.2.2
   L-cysteinylglycine + L-glutamate => Reduced glutathione + Water  (cytosol)
   MetaNetX MNXR31648